One subsystem of blankName (saracardoso/Metabolic_Models), a genome-scale metabolic model of Homo sapiens: 17 reactions and 33 genes.

1. MAR03933, EC 1.1.1.284
   formylglutathione + H+ + NADH <=> hydroxymethylglutathione + NAD+  (cytosol)
   Genes: ADH5
   Evidence: PMID 18288723

2. MAR03937, EC 3.1.2.12
   formylglutathione + H2O => formate + GSH + H+  (cytosol)
   Genes: ESD
   Evidence: PMID 18288723

3. MAR04116, EC 1.11.1.9, 1.11.1.15
   2 GSH + H2O2 => GSSG + 2 H2O  (cytosol)
   Genes: GPX7 or PRDX1 or PRDX6 or PRDX5 or GPX8 or PRDX3 or GPX4 or PRDX2 or GPX2 or GPX6 or GPX3 or GPX5 or GPX1
   Evidence: PMID 12427732, 2229017, 25178, 28781, 4209402, 6882790, 7437054 Closed in the default model.

4. MAR03868, EC 1.8.1.7
   GSSG + H+ + NADH => 2 GSH + NAD+  (cytosol)
   Genes: GSR
   Evidence: PMID 10781871, 12821209, 237878, 31912, 4380255, 8981046, 9621574

5. MAR04175, EC 2.3.2.2, 3.4.11.4
   GSH + H2O => cys-gly + glutamate  (cytosol)
   Genes: GGT5 or GGT1 or GGTLC2 or GGT7 or GGT2P or GGT6 or GGTLC3
   Evidence: PMID 1968061, 3511062 Closed in the default model.

6. MAR04328, EC 3.4.11.1, 3.4.11.2
   cys-gly + H2O => cysteine + glycine  (cytosol)
   Genes: LAP3 or NPEPPS or ANPEP
   Evidence: PMID 16189153, 9751082 Closed in the default model.

7. MAR04324, EC 6.3.2.2
   ATP + cysteine + glutamate => ADP + gamma-glutamyl-cysteine + H+ + Pi  (cytosol)
   Genes: GCLC and GCLM
   Evidence: PMID 10218110, 10978506

8. MAR04326, EC 6.3.2.3
   ATP + gamma-glutamyl-cysteine + glycine => ADP + GSH + H+ + Pi  (cytosol)
   Genes: GSS
   Evidence: PMID 10978506, 11080313, 2888673

9. MAR08769, EC 2.3.2.2
   alanine [cytosol] + GSH [cytosol] => (5-L-glutamyl)-L-amino acid [extracellular] + cys-gly [extracellular]
   Genes: GGT5 or GGT1 or GGTLC2 or GGT7 or GGT2P or GGTLC1 or GGT6

10. MAR08770, EC 2.3.2.4
   (5-L-glutamyl)-L-amino acid [extracellular] => 5-oxoproline [cytosol] + alanine [cytosol]
   Genes: GGCT or GGACT

11. MAR03889, EC 3.5.2.9
   5-oxoproline + ATP + 2 H2O => ADP + glutamate + H+ + Pi  (cytosol)
   Genes: OPLAH
   Evidence: PMID 10078874, 9516961 Closed in the default model.

12. MAR04329, EC 3.4.11.1, 3.4.11.2
   cys-gly + H2O => cysteine + glycine  (extracellular)
   Genes: LAP3 or NPEPPS or ANPEP
   Evidence: PMID 16189153, 9751082 Closed in the default model.

13. MAR04708, EC 2.3.2.4
   gamma-glutamyl-cysteine => 5-oxoproline + cysteine  (cytosol)
   Genes: GGCT or GGACT
   Evidence: PMID 6137189

14. MAR04120, EC 1.11.1.9, 1.11.1.15
   2 GSH + H2O2 => GSSG + 2 H2O  (extracellular)
   Genes: GPX7 or PRDX1 or PRDX6 or PRDX5 or GPX8 or PRDX3 or GPX4 or PRDX2 or GPX2 or GPX6 or GPX3 or GPX5 or GPX1
   Evidence: PMID 12427732, 2229017, 25178, 28781, 4209402, 6882790, 7437054

15. MAR04176, EC 2.3.2.2, 3.4.11.4
   GSH + H2O => cys-gly + glutamate  (extracellular)
   Genes: GGT5 or GGT1 or GGTLC2 or GGT7 or GGT2P or GGT6 or GGTLC3
   Evidence: PMID 1968061, 3511062 Closed in the default model.

16. MAR03869, EC 1.8.1.7
   GSSG + H+ + NADH => 2 GSH + NAD+  (mitochondria)
   Genes: GSR
   Evidence: PMID 10781871, 12821209, 237878, 31912, 4380255, 8981046, 9621574

17. MAR04121, EC 1.11.1.9, 1.11.1.15
   2 GSH + H2O2 => GSSG + 2 H2O  (mitochondria)
   Genes: GPX7 or PRDX1 or PRDX6 or PRDX5 or GPX8 or PRDX3 or GPX4 or PRDX2 or GPX2 or GPX6 or GPX3 or GPX5 or GPX1
   Evidence: PMID 12427732, 2229017, 25178, 28781, 4209402, 6882790, 7437054 Closed in the default model.

Subsystem: Glutathione metabolism